One subsystem of Path2Models BMID000000142823, a genome-scale metabolic model of Pyrococcus sp. ST04: 4 reactions and 2 genes.
The model assigns no subsystems; reactions are grouped by the KEGG pathway of their KEGG reaction, so a group may be only a fragment of its pathway. Arrows are two-way because the pipeline did not curate directions.

- H(+) + 5'-S-methyl-5'-thioadenosine + spermine(4+) <-> spermidine(3+) + S-adenosylmethioninaminium in the intracellular. S-adenosylmethioninamine:spermidine 3-aminopropyltransferase (EC 2.5.1.16, 2.5.1.22), encoded by speE [Py04_0280].
- H(+) + spermidine(3+) + 5'-S-methyl-5'-thioadenosine <-> putrescine + S-adenosylmethioninaminium in the intracellular. S-adenosylmethioninamine:putrescine 3-aminopropyltransferase (EC 2.5.1.16), encoded by speE [Py04_0280].
- H(+) + 5'-S-methyl-5'-thioadenosine + aminopropylcadaverine <-> S-adenosylmethioninaminium + cadaverine in the intracellular. S-adenosylmethioninamine:cadaverine 3-aminopropyltransferase (EC 2.5.1.16), encoded by speE [Py04_0280].
- CO(2) + 2-oxoglutarate + NADPH <-> NADP(+) + isocitrate(3-) in the intracellular. Isocitrate:NADP+ oxidoreductase (decarboxylating) (EC 1.1.1.42), encoded by PY04_RS01870 [Py04_0357].

Subsystem: Glutathione metabolism